872328.3 (emmamglass/ProbioticsAndWomensHealth): Drug metabolism - other enzymes
Organism: Lactobacillus hominis DSM 23910 = CRBIP 24.179
10 reactions and 10 genes.
The model file names no subsystems; reactions are grouped by the subsystem or pathway that their identifiers have in BiGG, VMH, KEGG or MetaCyc, so a group may be only a fragment of its pathway.
Gene identifiers with a prefix, such as lhe:lhv_1123, appear to be sequence matches in KEGG and can belong to other species.

reaction | equation | compartment | EC | gene rule | PMID
5'-deoxy-5-fluorocytidine aminohydrolase | 5'-Deoxy-5-fluorocytidine + H2O + H+ <-> Doxifluridine + NH3 | cytosol | 3.5.4.5 | lhe:lhv_1123 | -
6-Methylthiopurine 5'-Monophosphate Ribonucleotide:Diphosphate Phospho-D-Ribosyltransferase | 6-Methylmercaptopurine + PRPP <-> 6-Methylthioinosine-5'-monophosphate + PPi + H+ | cytosol | 2.4.2.8 | lpw:LpgJCM5343_05900 or ljh:LJP_0509 | -
6-Thioinosine 5'-Monophosphate:Diphosphate Phospho-D-Ribosyltransferase | Mercaptopurine + PRPP <-> 6-Thioinosine 5'-monophosphate + PPi + H+ | cytosol | 2.4.2.8 | lpw:LpgJCM5343_05900 or ljh:LJP_0509 | -
6-thioinosine 5'-monophosphate:NAD+ oxidoreductase | 6-Thioinosine 5'-monophosphate + H2O + NAD <-> 6-Thioxanthine 5'-monophosphate + NADH + H+ | cytosol | 1.1.1.205 | mro:MROS_2439 | -
6-Thioxanthine 5'-Monophosphate:L-Glutamine Amido-Ligase (Amp-Forming) | 6-Thioxanthine 5'-monophosphate + H2O + ATP + L-Glutamine <-> 6-Thioguanosine monophosphate + PPi + AMP + L-Glutamate + 3 H+ | cytosol | 6.3.5.2 | lpw:LpgJCM5343_02340 or caq:IM40_06665 | -
6-Thioguanosine Monophosphate:Diphosphate Phospho-D-Ribosyltransferase | Thioguanine + PRPP <-> PPi + H+ + 6-Thioguanosine monophosphate | cytosol | 2.4.2.8 | lpw:LpgJCM5343_05900 or ljh:LJP_0509 | -
5-fluorouridine:phosphate alpha-D-ribosyltransferase | 5-FU + Ribose 1-phosphate -> 5-Fluorouridine + Phosphate | cytosol | 2.4.2.3 | spoa:EQM13_03920 | -
ATP:5-fluorouridine 5'-phosphotransferase | 5-Fluorouridine + ATP <-> 5-Fluorouridine monophosphate + ADP + H+ | cytosol | 2.7.1.48 | lpw:LpgJCM5343_05480 | -
SN38 glucuronide glucuronosohydrolase | SN-38G + H2O <-> SN-38 + beta-D-Glucuronic acid | cytosol | 3.2.1.31 | lpw:LpgJCM5343_09960 | -
ATP:5-fluorodeoxyuridine 5'-phosphotransferase | Floxuridine + ATP <-> 5-Fluorodeoxyuridine monophosphate + ADP + H+ | cytosol | 2.7.1.21 | lpw:LpgJCM5343_12510 | -